One subsystem of AGORA2 Ureaplasma parvum serovar 3 str ATCC 700970, a genome-scale metabolic model of Ureaplasma parvum serovar 3 str ATCC 700970, version 2.01: 5 reactions and 3 genes.

1. D-Fructose 1-Phosphate D-Glyceraldehyde-3-Phosphate-Lyase, EC 4.1.2.13
   D-Fructose 1-phosphate <=> Dihydroxyacetone phosphate + D-Glyceraldehyde  (cytosol)
   Genes: UU_RS03185

2. ITP:D-fructose-6-phosphate 1-phosphotransferase
   D-Fructose 6-phosphate + ITP(3-) <=> D-Fructose 1,6-bisphosphate + H+ + IDP(3-)  (cytosol)
   Genes: UU_RS00455

3. Phosphomannomutase, EC 5.4.2.8
   D-Mannose 1-phosphate <=> D-Mannose 6-phosphate  (cytosol)
   Genes: WP_010891810.1

4. UTP:D-Fructose-6-Phosphate 1-Phosphotransferase
   D-Fructose 6-phosphate + UTP => D-Fructose 1,6-bisphosphate + H+ + UDP  (cytosol)
   Genes: UU_RS00455

5. UTP:D-Tagatose 6-phosphate 1-phosphotransferase
   D-Tagatose 6-phosphate + UTP <=> H+ + D-Tagatose 1,6-biphosphate + UDP  (cytosol)
   Genes: UU_RS00455

Subsystem: Fructose and mannose metabolism